One subsystem of Path2Models BMID000000140765, a genome-scale metabolic model of Agrobacterium tumefaciens (strain C58 / ATCC 33970): 12 reactions and 7 genes.
The model assigns no subsystems; reactions are grouped by the KEGG pathway of their KEGG reaction, so a group may be only a fragment of its pathway. Arrows are two-way because the pipeline did not curate directions.

reaction | equation | compartment | EC | gene rule | PMID
ATP:FMN adenylyltransferase | H(+) + ATP + flavin mononucleotide ⇌ diphosphate(3-) + FAD | intracellular | 2.7.7.2 | ATU_RS03370 | -
GTP 7,8-8,9-dihydrolase (diphosphate-forming) | 3 H2O + GTP ⇌ 2 H(+) + diphosphate(3-) + formate + 2,5-diamino-4-hydroxy-6-(5-phosphonatoribosylamino)pyrimidine(3-) | intracellular | 3.5.4.25 | ribB | -
2,5-Diamino-6-hydroxy-4-(5-phosphoribosylamino)-pyrimidine 2-aminohydrolase | H(+) + H2O + 2,5-diamino-4-hydroxy-6-(5-phosphonatoribosylamino)pyrimidine(3-) ⇌ NH4(+) + 5-amino-6-(5-phospho-D-ribosylamino)uracil | intracellular | 3.5.4.26 | ribD | -
5-amino-6-(5-phosphoribitylamino)uracil:NADP+ 1'-oxidoreductase | H(+) + 5-amino-6-(5-phospho-D-ribosylamino)uracil + NADPH ⇌ 5-amino-6-(5-phospho-D-ribitylamino)uracil + NADP(+) | intracellular | 1.1.1.193 | ribD | -
FMNH2:NADP+ oxidoreductase | 2 H(+) + flavin mononucleotide + NADPH ⇌ FMNH2 + NADP(+) | intracellular | 1.5.1.-, 1.5.1.29, 1.5.1.38, 1.5.1.39 | msuE | -
R09083 | 5,6-dimethylbenzimidazole + H2O + D-erythrose 4-phosphate(2-) ⇌ FMNH2 + dioxygen | intracellular | 1.14.99.40 | bluB | -
FMNH2:NAD+ oxidoreductase | 2 H(+) + NADH(2-) + flavin mononucleotide ⇌ FMNH2 + NAD(+) | intracellular | 1.5.1.-, 1.5.1.29, 1.5.1.39, 1.5.1.41, 1.5.1.42 | msuE | -
D-ribulose 5-phosphate formate-lyase (L-3,4-dihydroxybutan-2-one 4-phosphate-forming) | H(+) + 1-deoxy-L-glycero-tetrulose 4-phosphate + formate ⇌ D-ribulose 5-phosphate(2-) | intracellular | 4.1.99.12 | ribB or ribB | -
ATP:riboflavin 5'-phosphotransferase | H(+) + flavin mononucleotide + ADP ⇌ riboflavin + ATP | intracellular | 2.7.1.26 | ATU_RS03370 | -
6,7-Dimethyl-8-(1-D-ribityl)lumazine:6,7-dimethyl-8-(1-D-ribityl)lumazine 2,3-butanediyltransferase | H(+) + riboflavin + 5-amino-6-(D-ribitylamino)uracil ⇌ H(+) + 2 6,7-dimethyl-8-(1-D-ribityl)lumazine | intracellular | 2.5.1.9 | ATU_RS05770 | -
5-amino-6-(D-ribitylamino)uracil butanedionetransferase | H(+) + 6,7-dimethyl-8-(1-D-ribityl)lumazine + 2 H2O + phosphate ⇌ H(+) + 1-deoxy-L-glycero-tetrulose 4-phosphate + 5-amino-6-(D-ribitylamino)uracil | intracellular | 2.5.1.78, 2.5.1.9 | ATU_RS05780 | -
CTP:riboflavin 5'-phosphotransferase | H(+) + CDP + flavin mononucleotide ⇌ riboflavin + CTP(3-) | intracellular | 2.7.1.161 | ATU_RS03370 | -

Subsystem: Riboflavin metabolism